One subsystem of SRR9206468.asm1 (Gibbons-Lab/2021_microbiome_course_data), a genome-scale metabolic model of an organism or community that the file does not name: 15 reactions and 17 genes.
The model file names no subsystems; reactions are grouped by the subsystem or pathway that their identifiers have in BiGG, VMH, KEGG or MetaCyc, so a group may be only a fragment of its pathway.

1. FRD, EC 1.3.5.1
   FADH2 + Fumarate -> FAD + Succinate  (cytosol)
   Genes: k141_74_27

2. Succinyl-CoA synthetase (ADP-forming), EC 6.2.1.5
   ATP + CoA + Succinate <-> ADP + Phosphate + Succinyl-CoA  (cytosol)
   Genes: k141_74_22

3. Fumarate reductase
   Fumarate + Menaquinol 8 -> Menaquinone 8 + Succinate  (cytosol)
   Genes: k141_133_2 or k141_74_27

4. Fumarate reductase, EC 1.3.99.1
   2-Demethylmenaquinol 8 + Fumarate -> 2-Demethylmenaquinone 8 + Succinate  (cytosol)
   Genes: k141_133_2 or k141_74_27

5. Fumarase, EC 4.2.1.2
   Fumarate + H2O <-> L-Malate  (cytosol)
   Genes: k141_68_1 or k141_80_36

6. Malate dehydrogenase, EC 1.1.1.299, 1.1.1.37
   L-Malate + NAD+ <-> H+ + NADH + Oxaloacetate  (cytosol)
   Genes: k141_17_10

7. Citrate synthase, EC 2.3.3.1, 2.3.3.16, 2.3.3.3
   Acetyl-CoA + H2O + Oxaloacetate -> Citrate + CoA + H+  (cytosol)
   Genes: k141_69_106

8. Aconitate hydratase, EC 4.2.1.3
   Citrate <-> Isocitrate  (cytosol)
   Genes: k141_69_104 or (k141_65_13 and k141_65_14)

9. Aconitase (half-reaction B, Isocitrate hydro-lyase), EC 4.2.1.3
   Cis-Aconitate + H2O <-> Isocitrate  (cytosol)
   Genes: k141_69_104

10. Isocitrate dehydrogenase (NADP), EC 1.1.1.42
   Isocitrate + NADP+ <-> 2-Oxoglutarate + CO2 + NADPH  (cytosol)
   Genes: k141_69_105

11. 2-Oxogluterate dehydrogenase, EC 1.2.1.52, 1.2.4.2, 1.8.1.4, 2.3.1.61
   2-Oxoglutarate + CoA + NAD+ -> CO2 + NADH + Succinyl-CoA  (cytosol)
   Genes: k141_74_25 or k141_80_28

12. MNXR84838
   2-Oxoglutarate + CoA + 2 Oxidized ferredoxin -> CO2 + 2 Reduced ferredoxin + H+ + Succinyl-CoA  (cytosol)
   Genes: k141_133_120 and k141_133_121

13. 2 oxoglutarate decarboxylase, EC 4.1.1.71
   2-Oxoglutarate + H+ -> CO2 + Succinic semialdehyde  (cytosol)
   Genes: k141_14_238 or k141_154_32

14. Aconitase (half-reaction A, Citrate hydro-lyase), EC 4.2.1.3
   Citrate <-> Cis-Aconitate + H2O  (cytosol)
   Genes: k141_69_104

15. Succinate dehydrogenase, EC 1.3.5.1
   FADH2 + Fumarate -> FAD + Succinate  (cytosol)
   Genes: k141_133_2 or k141_74_27

Subsystem: Citric Acid Cycle